P. vulgatus H1 (complicatedZ/CGP): Pentose and glucuronate interconversions
Organism: an organism or community that the file does not name
17 reactions and 17 genes.
The model file names no subsystems; reactions are grouped by the subsystem or pathway that their identifiers have in BiGG, VMH, KEGG or MetaCyc, so a group may be only a fragment of its pathway.

- H2O + 2 NAD + UDP-glucose ⇌ 2 NADH + 3 H+ + UDPglucuronate in the cytosol. UDP-glucose:NAD+ 6-oxidoreductase (EC 1.1.1.22), encoded by LICJLMOO_03506 or LICJLMOO_00581.
- ATP + D-Ribulose → ADP + H+ + D-Ribulose5-phosphate in the cytosol. ATP:D-ribulose 5-phosphotransferase (EC 2.7.1.16, 2.7.1.47), encoded by LICJLMOO_01322.
- 5-Dehydro-4-deoxy-D-glucuronate ⇌ 2,5-Diketo-3-deoxy-D-gluconate in the cytosol. 5-Dehydro-4-deoxy-D-glucuronate ketol-isomerase (EC 5.3.1.17), encoded by LICJLMOO_02656 or LICJLMOO_01438.
- NAD + 2-keto-3-deoxygluconate ⇌ NADH + H+ + 2,5-Diketo-3-deoxy-D-gluconate in the cytosol. 2-Dehydro-3-deoxy-D-gluconate:NAD+ 5-oxidoreductase (EC 1.1.1.125, 1.1.1.127), encoded by LICJLMOO_02655.
- L-Arabinose ⇌ L-Ribulose in the cytosol. L-Arabinose aldose-ketose-isomerase (EC 5.3.1.4), encoded by LICJLMOO_01321.
- ATP + L-Ribulose → ADP + H+ + L-ribulose-5-phosphate in the cytosol. ATP:L-ribulose 5-phosphotransferase (EC 2.7.1.16), encoded by LICJLMOO_01322.
- L-ribulose-5-phosphate ⇌ D-Xylulose5-phosphate in the cytosol. L-ribulose-5-phosphate 4-epimerase (EC 5.1.3.4), encoded by LICJLMOO_01320.
- Xylose ⇌ D-Lyxulose in the cytosol. D-xylose aldose-ketose-isomerase (EC 5.3.1.5), encoded by LICJLMOO_02292.
- ATP + D-Lyxulose → ADP + H+ + D-Xylulose5-phosphate in the cytosol. ATP:D-xylulose 5-phosphotransferase (EC 2.7.1.17), encoded by LICJLMOO_02293.
- D-Galacturonate ⇌ D-Tagaturonate in the cytosol. D-Galacturonate aldose-ketose-isomerase (EC 5.3.1.12), encoded by LICJLMOO_02733.
- NAD + D-Altronate ⇌ NADH + H+ + D-Tagaturonate in the cytosol. D-Altronate:NAD+ 3-oxidoreductase (EC 1.1.1.58), encoded by LICJLMOO_02735.
- galacturonate ⇌ D-Tagaturonate in the cytosol. D-Galacturonate aldose-ketose-isomerase (EC 5.3.1.12), encoded by LICJLMOO_02733.
- ATP + L-Lyxulose → ADP + H+ + L-Xylulose 1-phosphate in the cytosol. ATP:L-xylulose 1-phosphotransferase (EC 2.7.1.5), encoded by LICJLMOO_00361.
- D-Altronate → H2O + 2-keto-3-deoxygluconate in the cytosol. D-altronate hydro-lyase (2-dehydro-3-deoxy-D-gluconate-forming) (EC 4.2.1.7), encoded by LICJLMOO_02711.
- D-Mannonate → H2O + 2-keto-3-deoxygluconate in the cytosol. D-mannonate hydro-lyase (EC 4.2.1.8), encoded by LICJLMOO_02137 or LICJLMOO_02689.
- L-Lyxulose ⇌ L-Lyxose in the cytosol. L-lyxose aldose-ketose-isomerase (EC 5.3.1.-), encoded by LICJLMOO_00360.
- Glucuronate ⇌ D-Fructuronate in the cytosol. D-glucuronate aldose-ketose-isomerase (EC 5.3.1.12), encoded by LICJLMOO_02733.

Genes: LICJLMOO_03506, LICJLMOO_00581, LICJLMOO_02293, LICJLMOO_01320, LICJLMOO_01322, LICJLMOO_02656, LICJLMOO_01438, LICJLMOO_01321, LICJLMOO_02292, LICJLMOO_02655, LICJLMOO_02733, LICJLMOO_02735, LICJLMOO_00361, LICJLMOO_02711, LICJLMOO_02137, LICJLMOO_02689, LICJLMOO_00360